RNA degradation - Listeria monocytogenes L99 (serotype 4a)
KEGG pathway lml03018
Organism: Listeria monocytogenes L99 (serotype 4a) (Prokaryotes > Bacteria > Bacilli > Listeria)
The steps and any description are KEGG's general ones. This genome's genes are matched to them by orthology.
Class: Genetic Information Processing > Folding, sorting and degradation

[Genes]
  eno (lmo4a_2458): Enolase [K01689; EC 4.2.1.11]
  pnp (lmo4a_1387): polyribonucleotide nucleotidyltransferase [K00962; EC 2.7.7.8]
  vacB (lmo4a_2452): ribonuclease R [K12573; EC 3.1.13.1]
  lmo4a_0878: ATP-dependent RNA helicase [K05592; EC 5.6.2.7]
  dbpA (lmo4a_1299): ATP-dependent RNA helicase [K05592; EC 5.6.2.7]
  lmo4a_1999: ATP-dependent DNA helicase, putative [K03654; EC 5.6.2.4]
  recQ (lmo4a_2823): ATP-dependent DNA helicase [K03654; EC 5.6.2.4]
  rho (lmo4a_2552): Transcription termination factor [K03628]
  lmo4a_1456: hydrolase, HAD superfamily [K18682; EC 3.1.-.-]
  lmo4a_1043: Zn-dependent hydrolase [K12574; EC 3.1.-.-]
  lmo4a_1492: metallo-beta-lactamase family protein [K12574; EC 3.1.-.-]
  pfk (lmo4a_1627): 6-phosphofructokinase [K00850; EC 2.7.1.11]
  dnaK (lmo4a_1529): heat shock / chaperone protein [K04043]
  groEL (lmo4a_2119): chaperone protein [K04077; EC 5.6.1.7]
  hfq (lmo4a_1351): host factor-1 protein [K03666]
